ModelinRefCondition_gtp_c (bgoli/cbmpy-dev): Nitrogen metabolism
Organism: an organism or community that the file does not name
5 reactions.
The model file names no subsystems; reactions are grouped by the subsystem or pathway that their identifiers have in BiGG, VMH, KEGG or MetaCyc, so a group may be only a fragment of its pathway.

1. ferredoxin-nitrate reductase (NAR_syn), EC 1.7.7.2
   2 H+ + 2 Reduced ferredoxin + Nitrate → H2O + 2 Oxidized ferredoxin + Nitric acid  (cytosol)

2. Ferredoxin-Nitrite Reductase (NOR_syn), EC 1.7.7.1
   8 H+ + 6 Reduced ferredoxin + Nitric acid → 2 H2O + Ammonium + 6 Oxidized ferredoxin  (cytosol)

3. Cyanate aminohydrolase (CYNTAH), EC 4.2.1.104
   3 H+ + Bicarbonate + Cyanate → 2 CO2 + Ammonium  (cytosol)

4. L-glutamate_ferredoxin oxidoreductase (GLMS_syn), EC 1.4.7.1
   2 H+ + 2-Oxoglutarate + L-Glutamine + 2 Reduced ferredoxin → 2 L-Glutamate + 2 Oxidized ferredoxin  (cytosol)

5. glycine cleavage system, cytosol (GLYCL_2), EC 1.4.4.2, 1.8.1.4, 2.1.2.10
   NADH + CO2 + Ammonium + 5,10-Methylenetetrahydrofolate → NAD+ + 5,6,7,8-Tetrahydrofolate + Glycine  (cytosol)